# Metabolic pathways - Thermobacillus composti (part 1 of 6)
KEGG pathway tco01100
Organism: Thermobacillus composti (Prokaryotes > Bacteria > Bacilli > Thermobacillus)
Derived from the reference map by orthology, which does not show that the pathway is active here.
Class: Pathway map

Fatty acid biosynthesis, elongation (module M00083, complete in this genome):
1. Acetyl-[acyl-carrier protein] + Malonyl-[acyl-carrier protein] <=> Acetoacetyl-[acp]. Acetyl-[acyl-carrier protein] + Malonyl-[acyl-carrier protein] <=> Acetoacetyl-[acp] + CO2 + Acyl-carrier protein (R04355, EC 2.3.1.179). Catalysed by 3-oxoacyl-[acyl-carrier-protein] synthase II: Theco_2135.
2. Acetoacetyl-[acp] <=> (3R)-3-Hydroxybutanoyl-[acyl-carrier protein]. (3R)-3-Hydroxybutanoyl-[acyl-carrier protein] + NADP+ <=> Acetoacetyl-[acp] + NADPH + H+ (R04533, EC 1.1.1.100). Catalysed by 3-oxoacyl-[acyl-carrier protein] reductase: Theco_0869, Theco_2035, Theco_2137, Theco_2874, Theco_2918.
3. (3R)-3-Hydroxybutanoyl-[acyl-carrier protein] <=> But-2-enoyl-[acyl-carrier protein]. (3R)-3-Hydroxybutanoyl-[acyl-carrier protein] <=> But-2-enoyl-[acyl-carrier protein] + H2O (R04428, EC 4.2.1.59). Catalysed by 3-hydroxyacyl-[acyl-carrier-protein] dehydratase: Theco_3832.
4. But-2-enoyl-[acyl-carrier protein] <=> Butyryl-[acp]. Butyryl-[acp] + NAD+ <=> But-2-enoyl-[acyl-carrier protein] + NADH + H+ (R04429, EC 1.3.1.9). Catalysed by enoyl-[acyl-carrier protein] reductase I: Theco_3027. Alternatively: Butyryl-[acp] + NADP+ <=> But-2-enoyl-[acyl-carrier protein] + NADPH + H+ (R04430, EC 1.3.1.10). Catalysed by enoyl-[acyl-carrier protein] reductase I: Theco_3027.
5. Butyryl-[acp] + Malonyl-[acyl-carrier protein] <=> 3-Oxohexanoyl-[acp]. Butyryl-[acp] + Malonyl-[acyl-carrier protein] <=> 3-Oxohexanoyl-[acp] + CO2 + Acyl-carrier protein (R04952, EC 2.3.1.179). Catalysed by 3-oxoacyl-[acyl-carrier-protein] synthase II: Theco_2135.
6. 3-Oxohexanoyl-[acp] <=> (3R)-3-Hydroxyhexanoyl-[acyl-carrier protein]. (3R)-3-Hydroxyhexanoyl-[acyl-carrier protein] + NADP+ <=> 3-Oxohexanoyl-[acp] + NADPH + H+ (R04953, EC 1.1.1.100). Catalysed by 3-oxoacyl-[acyl-carrier protein] reductase: Theco_0869, Theco_2035, Theco_2137, Theco_2874, Theco_2918.
7. (3R)-3-Hydroxyhexanoyl-[acyl-carrier protein] <=> trans-Hex-2-enoyl-[acp]. (3R)-3-Hydroxyhexanoyl-[acyl-carrier protein] <=> trans-Hex-2-enoyl-[acp] + H2O (R04954, EC 4.2.1.59). Catalysed by 3-hydroxyacyl-[acyl-carrier-protein] dehydratase: Theco_3832.
8. trans-Hex-2-enoyl-[acp] <=> Hexanoyl-[acp]. Hexanoyl-[acp] + NAD+ <=> trans-Hex-2-enoyl-[acp] + NADH + H+ (R04955, EC 1.3.1.9). Catalysed by enoyl-[acyl-carrier protein] reductase I: Theco_3027. Alternatively: Hexanoyl-[acp] + NADP+ <=> trans-Hex-2-enoyl-[acp] + NADPH + H+ (R04956, EC 1.3.1.10). Catalysed by enoyl-[acyl-carrier protein] reductase I: Theco_3027.
9. Hexanoyl-[acp] + Malonyl-[acyl-carrier protein] <=> 3-Oxooctanoyl-[acp]. Hexanoyl-[acp] + Malonyl-[acyl-carrier protein] <=> 3-Oxooctanoyl-[acp] + CO2 + Acyl-carrier protein (R04957, EC 2.3.1.179). Catalysed by 3-oxoacyl-[acyl-carrier-protein] synthase II: Theco_2135.
10. 3-Oxooctanoyl-[acp] <=> (3R)-3-Hydroxyoctanoyl-[acyl-carrier protein]. (3R)-3-Hydroxyoctanoyl-[acyl-carrier protein] + NADP+ <=> 3-Oxooctanoyl-[acp] + NADPH + H+ (R04536, EC 1.1.1.100). Catalysed by 3-oxoacyl-[acyl-carrier protein] reductase: Theco_0869, Theco_2035, Theco_2137, Theco_2874, Theco_2918.
11. (3R)-3-Hydroxyoctanoyl-[acyl-carrier protein] <=> trans-Oct-2-enoyl-[acp]. (3R)-3-Hydroxyoctanoyl-[acyl-carrier protein] <=> trans-Oct-2-enoyl-[acp] + H2O (R04537, EC 4.2.1.59). Catalysed by 3-hydroxyacyl-[acyl-carrier-protein] dehydratase: Theco_3832.
12. trans-Oct-2-enoyl-[acp] <=> Octanoyl-[acp]. Octanoyl-[acp] + NAD+ <=> trans-Oct-2-enoyl-[acp] + NADH + H+ (R04958, EC 1.3.1.9). Catalysed by enoyl-[acyl-carrier protein] reductase I: Theco_3027. Alternatively: Octanoyl-[acp] + NADP+ <=> trans-Oct-2-enoyl-[acp] + NADPH + H+ (R04959, EC 1.3.1.10). Catalysed by enoyl-[acyl-carrier protein] reductase I: Theco_3027.
13. Octanoyl-[acp] + Malonyl-[acyl-carrier protein] <=> 3-Oxodecanoyl-[acp]. Octanoyl-[acp] + Malonyl-[acyl-carrier protein] <=> 3-Oxodecanoyl-[acp] + CO2 + Acyl-carrier protein (R04960, EC 2.3.1.179). Catalysed by 3-oxoacyl-[acyl-carrier-protein] synthase II: Theco_2135.
14. 3-Oxodecanoyl-[acp] <=> (3R)-3-Hydroxydecanoyl-[acyl-carrier protein]. (3R)-3-Hydroxydecanoyl-[acyl-carrier protein] + NADP+ <=> 3-Oxodecanoyl-[acp] + NADPH (R04534, EC 1.1.1.100). Catalysed by 3-oxoacyl-[acyl-carrier protein] reductase: Theco_0869, Theco_2035, Theco_2137, Theco_2874, Theco_2918.
15. (3R)-3-Hydroxydecanoyl-[acyl-carrier protein] <=> trans-Dec-2-enoyl-[acp]. (3R)-3-Hydroxydecanoyl-[acyl-carrier protein] <=> trans-Dec-2-enoyl-[acp] + H2O (R04535, EC 4.2.1.59). Catalysed by 3-hydroxyacyl-[acyl-carrier-protein] dehydratase: Theco_3832.
16. trans-Dec-2-enoyl-[acp] <=> Decanoyl-[acp]. Decanoyl-[acp] + NAD+ <=> trans-Dec-2-enoyl-[acp] + NADH + H+ (R04961, EC 1.3.1.9). Catalysed by enoyl-[acyl-carrier protein] reductase I: Theco_3027. Alternatively: Decanoyl-[acp] + NADP+ <=> trans-Dec-2-enoyl-[acp] + NADPH + H+ (R04962, EC 1.3.1.10). Catalysed by enoyl-[acyl-carrier protein] reductase I: Theco_3027.
17. Decanoyl-[acp] + Malonyl-[acyl-carrier protein] <=> 3-Oxododecanoyl-[acp]. Decanoyl-[acp] + Malonyl-[acyl-carrier protein] <=> 3-Oxododecanoyl-[acp] + CO2 + Acyl-carrier protein (R04963, EC 2.3.1.179). Catalysed by 3-oxoacyl-[acyl-carrier-protein] synthase II: Theco_2135.
18. 3-Oxododecanoyl-[acp] <=> (3R)-3-Hydroxydodecanoyl-[acyl-carrier protein]. (3R)-3-Hydroxydodecanoyl-[acyl-carrier protein] + NADP+ <=> 3-Oxododecanoyl-[acp] + NADPH + H+ (R04964, EC 1.1.1.100). Catalysed by 3-oxoacyl-[acyl-carrier protein] reductase: Theco_0869, Theco_2035, Theco_2137, Theco_2874, Theco_2918.
19. (3R)-3-Hydroxydodecanoyl-[acyl-carrier protein] <=> trans-Dodec-2-enoyl-[acp]. (3R)-3-Hydroxydodecanoyl-[acyl-carrier protein] <=> trans-Dodec-2-enoyl-[acp] + H2O (R04965, EC 4.2.1.59). Catalysed by 3-hydroxyacyl-[acyl-carrier-protein] dehydratase: Theco_3832.
20. trans-Dodec-2-enoyl-[acp] <=> Dodecanoyl-[acyl-carrier protein]. Dodecanoyl-[acyl-carrier protein] + NAD+ <=> trans-Dodec-2-enoyl-[acp] + NADH + H+ (R04724, EC 1.3.1.9). Catalysed by enoyl-[acyl-carrier protein] reductase I: Theco_3027. Alternatively: Dodecanoyl-[acyl-carrier protein] + NADP+ <=> trans-Dodec-2-enoyl-[acp] + NADPH + H+ (R04725, EC 1.3.1.10). Catalysed by enoyl-[acyl-carrier protein] reductase I: Theco_3027.
21. Dodecanoyl-[acyl-carrier protein] + Malonyl-[acyl-carrier protein] <=> 3-Oxotetradecanoyl-[acp]. Dodecanoyl-[acyl-carrier protein] + Malonyl-[acyl-carrier protein] <=> 3-Oxotetradecanoyl-[acp] + CO2 + Acyl-carrier protein (R04726, EC 2.3.1.179). Catalysed by 3-oxoacyl-[acyl-carrier-protein] synthase II: Theco_2135.
22. 3-Oxotetradecanoyl-[acp] <=> (3R)-3-Hydroxytetradecanoyl-[acyl-carrier protein]. (3R)-3-Hydroxytetradecanoyl-[acyl-carrier protein] + NADP+ <=> 3-Oxotetradecanoyl-[acp] + NADPH + H+ (R04566, EC 1.1.1.100). Catalysed by 3-oxoacyl-[acyl-carrier protein] reductase: Theco_0869, Theco_2035, Theco_2137, Theco_2874, Theco_2918.
23. (3R)-3-Hydroxytetradecanoyl-[acyl-carrier protein] <=> trans-Tetradec-2-enoyl-[acp]. (3R)-3-Hydroxytetradecanoyl-[acyl-carrier protein] <=> trans-Tetradec-2-enoyl-[acp] + H2O (R04568, EC 4.2.1.59). Catalysed by 3-hydroxyacyl-[acyl-carrier-protein] dehydratase: Theco_3832.
24. trans-Tetradec-2-enoyl-[acp] <=> Tetradecanoyl-[acp]. Tetradecanoyl-[acp] + NAD+ <=> trans-Tetradec-2-enoyl-[acp] + NADH + H+ (R04966, EC 1.3.1.9). Catalysed by enoyl-[acyl-carrier protein] reductase I: Theco_3027. Alternatively: Tetradecanoyl-[acp] + NADP+ <=> trans-Tetradec-2-enoyl-[acp] + NADPH + H+ (R04967, EC 1.3.1.10). Catalysed by enoyl-[acyl-carrier protein] reductase I: Theco_3027.
25. Tetradecanoyl-[acp] + Malonyl-[acyl-carrier protein] <=> 3-Oxohexadecanoyl-[acp]. Tetradecanoyl-[acp] + Malonyl-[acyl-carrier protein] <=> 3-Oxohexadecanoyl-[acp] + CO2 + Acyl-carrier protein (R04968, EC 2.3.1.179). Catalysed by 3-oxoacyl-[acyl-carrier-protein] synthase II: Theco_2135.
26. 3-Oxohexadecanoyl-[acp] <=> (3R)-3-Hydroxypalmitoyl-[acyl-carrier protein]. (3R)-3-Hydroxypalmitoyl-[acyl-carrier protein] + NADP+ <=> 3-Oxohexadecanoyl-[acp] + NADPH + H+ (R04543, EC 1.1.1.100). Catalysed by 3-oxoacyl-[acyl-carrier protein] reductase: Theco_0869, Theco_2035, Theco_2137, Theco_2874, Theco_2918.
27. (3R)-3-Hydroxypalmitoyl-[acyl-carrier protein] <=> trans-Hexadec-2-enoyl-[acp]. (3R)-3-Hydroxypalmitoyl-[acyl-carrier protein] <=> trans-Hexadec-2-enoyl-[acp] + H2O (R04544, EC 4.2.1.59). Catalysed by 3-hydroxyacyl-[acyl-carrier-protein] dehydratase: Theco_3832.
28. trans-Hexadec-2-enoyl-[acp] <=> Hexadecanoyl-[acp]. Hexadecanoyl-[acp] + NAD+ <=> trans-Hexadec-2-enoyl-[acp] + NADH + H+ (R04969, EC 1.3.1.9). Catalysed by enoyl-[acyl-carrier protein] reductase I: Theco_3027. Alternatively: Hexadecanoyl-[acp] + NADP+ <=> trans-Hexadec-2-enoyl-[acp] + NADPH + H+ (R04970, EC 1.3.1.10). Catalysed by enoyl-[acyl-carrier protein] reductase I: Theco_3027.

Citrate cycle (TCA cycle, Krebs cycle) (module M00009, complete in this genome):
1. Acetyl-CoA + Oxaloacetate <=> Citrate. Citrate + CoA <=> Acetyl-CoA + H2O + Oxaloacetate (R00351, EC 2.3.3.1, 2.3.3.5). Catalysed by citrate synthase: Theco_2614.
2. Citrate <=> Isocitrate. Citrate <=> cis-Aconitate + H2O (R01325, EC 4.2.1.3). Catalysed by aconitate hydratase: Theco_3031. Then: Isocitrate <=> cis-Aconitate + H2O (R01900, EC 4.2.1.3). Catalysed by aconitate hydratase: Theco_3031. Alternatively: Citrate <=> Isocitrate (R01324, EC 4.2.1.3). Catalysed by aconitate hydratase: Theco_3031.
3. Isocitrate <=> 2-Oxoglutarate. Isocitrate + NADP+ <=> Oxalosuccinate + NADPH + H+ (R01899, EC 1.1.1.42). Catalysed by isocitrate dehydrogenase: Theco_2613. Then: Oxalosuccinate <=> 2-Oxoglutarate + CO2 (R00268, EC 1.1.1.42). Catalysed by isocitrate dehydrogenase: Theco_2613. Alternatively: Isocitrate + NADP+ <=> 2-Oxoglutarate + CO2 + NADPH + H+ (R00267, EC 1.1.1.42). Catalysed by isocitrate dehydrogenase: Theco_2613.
4. 2-Oxoglutarate + Enzyme N6-(lipoyl)lysine => [Dihydrolipoyllysine-residue succinyltransferase] S-succinyldihydrolipoyllysine. Reaction R00621 then R03316 or R01700. No gene is listed for this step.
5. [Dihydrolipoyllysine-residue succinyltransferase] S-succinyldihydrolipoyllysine => Succinyl-CoA + Enzyme N6-(dihydrolipoyl)lysine. Reaction R02570. No gene is listed for this step.
6. Enzyme N6-(dihydrolipoyl)lysine <=> Enzyme N6-(lipoyl)lysine. Enzyme N6-(dihydrolipoyl)lysine + NAD+ <=> Enzyme N6-(lipoyl)lysine + NADH + H+ (R07618, EC 1.8.1.4). Catalysed by dihydrolipoyl dehydrogenase: Theco_1716, Theco_1958.
* Alternative to steps 4-5: 2-Oxoglutarate <=> Succinyl-CoA. 2 Reduced ferredoxin + Succinyl-CoA + CO2 + 2 H+ <=> 2 Oxidized ferredoxin + 2-Oxoglutarate + CoA (R01197, EC 1.2.7.11, 1.2.7.3). Catalysed by 2-oxoglutarate/2-oxoacid ferredoxin oxidoreductase subunit alpha: Theco_2020; 2-oxoglutarate/2-oxoacid ferredoxin oxidoreductase subunit beta: Theco_2019.
7. Succinyl-CoA <=> Succinate. ATP + Succinate + CoA <=> ADP + Orthophosphate + Succinyl-CoA (R00405, EC 6.2.1.5). Catalysed by succinyl-CoA synthetase alpha subunit: Theco_2115; succinyl-CoA synthetase beta subunit: Theco_2116.
8. Succinate <=> Fumarate. Quinone + Succinate <=> Hydroquinone + Fumarate (R02164, EC 1.3.5.1). Catalysed by succinate dehydrogenase flavoprotein subunit: Theco_2722; succinate dehydrogenase iron-sulfur subunit: Theco_2721; succinate dehydrogenase cytochrome b subunit: Theco_2723.
9. Fumarate <=> (S)-Malate. (S)-Malate <=> Fumarate + H2O (R01082, EC 4.2.1.2). Catalysed by fumarate hydratase, class I: Theco_1294.
10. (S)-Malate <=> Oxaloacetate. (S)-Malate + NAD+ <=> Oxaloacetate + NADH + H+ (R00342, EC 1.1.1.37). Catalysed by malate dehydrogenase: Theco_2612. Alternatively: (S)-Malate + Quinone <=> Oxaloacetate + Hydroquinone (R00361, EC 1.1.5.4). Catalysed by malate dehydrogenase (quinone): Theco_0050.

Pentose phosphate pathway (Pentose phosphate cycle) (module M00004, complete in this genome):
1. beta-D-Glucose 6-phosphate <=> D-Glucono-1,5-lactone 6-phosphate. beta-D-Glucose 6-phosphate + NADP+ <=> D-Glucono-1,5-lactone 6-phosphate + NADPH + H+ (R02736, EC 1.1.1.363, 1.1.1.49). Catalysed by glucose-6-phosphate 1-dehydrogenase: Theco_0388, Theco_0654. Alternatively: beta-D-Glucose 6-phosphate + NAD+ <=> D-Glucono-1,5-lactone 6-phosphate + NADH + H+ (R10907, EC 1.1.1.363). Catalysed by glucose-6-phosphate 1-dehydrogenase: Theco_0388, Theco_0654.
2. D-Glucono-1,5-lactone 6-phosphate <=> 6-Phospho-D-gluconate. D-Glucono-1,5-lactone 6-phosphate + H2O <=> 6-Phospho-D-gluconate (R02035, EC 3.1.1.31). Catalysed by 6-phosphogluconolactonase: Theco_0665.
3. 6-Phospho-D-gluconate <=> D-Ribulose 5-phosphate. 6-Phospho-D-gluconate + NADP+ <=> D-Ribulose 5-phosphate + CO2 + NADPH + H+ (R01528, EC 1.1.1.44). Catalysed by 6-phosphogluconate dehydrogenase: Theco_2233. Alternatively: 6-Phospho-D-gluconate + NAD+ <=> D-Ribulose 5-phosphate + CO2 + NADH + H+ (R10221, EC 1.1.1.343). Catalysed by 6-phosphogluconate dehydrogenase: Theco_2233.
4. D-Ribulose 5-phosphate <=> D-Xylulose 5-phosphate (R01529, EC 5.1.3.1). Catalysed by ribulose-phosphate 3-epimerase: Theco_2178.
5. From the product of step 3: D-Ribulose 5-phosphate <=> D-Ribose 5-phosphate. D-Ribose 5-phosphate <=> D-Ribulose 5-phosphate (R01056, EC 5.3.1.6). Catalysed by ribose 5-phosphate isomerase B: Theco_3882.
6. D-Ribose 5-phosphate + D-Xylulose 5-phosphate <=> Sedoheptulose 7-phosphate + D-Glyceraldehyde 3-phosphate. Sedoheptulose 7-phosphate + D-Glyceraldehyde 3-phosphate <=> D-Ribose 5-phosphate + D-Xylulose 5-phosphate (R01641, EC 2.2.1.1). Catalysed by transketolase: Theco_0387, Theco_0613, Theco_1278, Theco_1279.
7. Sedoheptulose 7-phosphate + D-Glyceraldehyde 3-phosphate <=> D-Erythrose 4-phosphate + D-Fructose 6-phosphate (R08575, EC 2.2.1.2). Catalysed by transaldolase: Theco_0386.
8. D-Erythrose 4-phosphate + D-Xylulose 5-phosphate <=> D-Fructose 6-phosphate + D-Glyceraldehyde 3-phosphate. D-Fructose 6-phosphate + D-Glyceraldehyde 3-phosphate <=> D-Erythrose 4-phosphate + D-Xylulose 5-phosphate (R01067, EC 2.2.1.1). Catalysed by transketolase: Theco_0387, Theco_0613, Theco_1278, Theco_1279.
9. D-Fructose 6-phosphate <=> alpha-D-Glucose 6-phosphate. alpha-D-Glucose 6-phosphate <=> D-Fructose 6-phosphate (R13199, EC 5.3.1.9). Catalysed by glucose-6-phosphate isomerase: Theco_0615.
10. alpha-D-Glucose 6-phosphate <=> beta-D-Glucose 6-phosphate (R02739, EC 5.3.1.9). Catalysed by glucose-6-phosphate isomerase: Theco_0615.

Glycolysis (Embden-Meyerhof pathway), glucose => pyruvate (module M00001, complete in this genome):
1. alpha-D-Glucose <=> alpha-D-Glucose 6-phosphate. ATP + alpha-D-Glucose <=> ADP + alpha-D-Glucose 6-phosphate (R01786, EC 2.7.1.2). Catalysed by glucokinase: Theco_1248, Theco_1625, Theco_3497. Alternatively: alpha-D-Glucose + ADP <=> alpha-D-Glucose 6-phosphate + AMP (R09085, EC 2.7.1.147). Catalysed by ADP-dependent phosphofructokinase/glucokinase: Theco_1176.
2. alpha-D-Glucose 6-phosphate <=> D-Fructose 6-phosphate. Reaction R13199 (Theco_0615), as in step 9 of module M00004.
3. D-Fructose 6-phosphate <=> D-Fructose 1,6-bisphosphate. ATP + D-Fructose 6-phosphate <=> ADP + D-Fructose 1,6-bisphosphate (R00756, EC 2.7.1.11). Catalysed by 6-phosphofructokinase 1: Theco_1422. Alternatively: ADP + D-Fructose 6-phosphate <=> AMP + D-Fructose 1,6-bisphosphate (R05805, EC 2.7.1.146). Catalysed by ADP-dependent phosphofructokinase/glucokinase: Theco_1176.
4. D-Fructose 1,6-bisphosphate <=> Glycerone phosphate + D-Glyceraldehyde 3-phosphate (R01068, EC 4.1.2.13). Catalysed by fructose-bisphosphate aldolase, class II: Theco_1180, Theco_1182, Theco_3540.
5. Glycerone phosphate <=> D-Glyceraldehyde 3-phosphate. D-Glyceraldehyde 3-phosphate <=> Glycerone phosphate (R01015, EC 5.3.1.1). Catalysed by triosephosphate isomerase (TIM): Theco_3485.
6. D-Glyceraldehyde 3-phosphate <=> 3-Phospho-D-glyceroyl phosphate. D-Glyceraldehyde 3-phosphate + Orthophosphate + NAD+ <=> 3-Phospho-D-glyceroyl phosphate + NADH + H+ (R01061, EC 1.2.1.12). Catalysed by glyceraldehyde 3-phosphate dehydrogenase (phosphorylating): Theco_3487.
7. 3-Phospho-D-glyceroyl phosphate <=> 3-Phospho-D-glycerate. ATP + 3-Phospho-D-glycerate <=> ADP + 3-Phospho-D-glyceroyl phosphate (R01512, EC 2.7.2.3). Catalysed by phosphoglycerate kinase: Theco_3486.
8. 3-Phospho-D-glycerate <=> 2-Phospho-D-glycerate. 2-Phospho-D-glycerate <=> 3-Phospho-D-glycerate (R01518, EC 5.4.2.11, 5.4.2.12). Catalysed by 2,3-bisphosphoglycerate-dependent phosphoglycerate mutase: Theco_2445; 2,3-bisphosphoglycerate-independent phosphoglycerate mutase: Theco_3484; 2,3-bisphosphoglycerate-dependent phosphoglycerate mutase: Theco_1835.
9. 2-Phospho-D-glycerate <=> Phosphoenolpyruvate. 2-Phospho-D-glycerate <=> Phosphoenolpyruvate + H2O (R00658, EC 4.2.1.11). Catalysed by enolase 1/2/3: Theco_3483.
10. Phosphoenolpyruvate <=> Pyruvate. ATP + Pyruvate <=> ADP + Phosphoenolpyruvate (R00200, EC 2.7.1.40). Catalysed by pyruvate kinase: Theco_2616.

Valine/isoleucine biosynthesis, pyruvate => valine / 2-oxobutanoate => isoleucine (module M00019, complete in this genome):
1. Pyruvate <=> (S)-2-Acetolactate. (S)-2-Acetolactate + CO2 <=> 2 Pyruvate (R00226, EC 2.2.1.6). Catalysed by acetolactate synthase I/II/III large subunit: Theco_1015; acetolactate synthase I/III small subunit: Theco_1016.
2. (S)-2-Acetolactate <=> 3-Hydroxy-3-methyl-2-oxobutanoic acid (R05071, EC 1.1.1.86). Catalysed by ketol-acid reductoisomerase: Theco_1017.
3. 3-Hydroxy-3-methyl-2-oxobutanoic acid => (R)-2,3-Dihydroxy-3-methylbutanoate. (R)-2,3-Dihydroxy-3-methylbutanoate + NADP+ <=> 3-Hydroxy-3-methyl-2-oxobutanoic acid + NADPH + H+ (R04440, EC 1.1.1.86). Catalysed by ketol-acid reductoisomerase: Theco_1017.
* Alternative to steps 2-3: (S)-2-Acetolactate => (R)-2,3-Dihydroxy-3-methylbutanoate. (R)-2,3-Dihydroxy-3-methylbutanoate + NADP+ <=> (S)-2-Acetolactate + NADPH + H+ (R04439, EC 1.1.1.86). Catalysed by ketol-acid reductoisomerase: Theco_1017.
4. (R)-2,3-Dihydroxy-3-methylbutanoate <=> 3-Methyl-2-oxobutanoic acid. (R)-2,3-Dihydroxy-3-methylbutanoate <=> 3-Methyl-2-oxobutanoic acid + H2O (R04441, EC 4.2.1.9). Catalysed by dihydroxy-acid dehydratase: Theco_2477.
5. 3-Methyl-2-oxobutanoic acid <=> L-Valine. L-Valine + 2-Oxoglutarate <=> 3-Methyl-2-oxobutanoic acid + L-Glutamate (R01214, EC 2.6.1.42). Catalysed by branched-chain amino acid aminotransferase: Theco_1675, Theco_2528.
6. New starting compound: 2-Oxobutanoate <=> (S)-2-Aceto-2-hydroxybutanoate. Pyruvate + 2-Oxobutanoate <=> (S)-2-Aceto-2-hydroxybutanoate + CO2 (R08648, EC 2.2.1.6). Catalysed by acetolactate synthase I/II/III large subunit: Theco_1015; acetolactate synthase I/III small subunit: Theco_1016.
7. (S)-2-Aceto-2-hydroxybutanoate <=> (R)-3-Hydroxy-3-methyl-2-oxopentanoate (R05069, EC 1.1.1.86). Catalysed by ketol-acid reductoisomerase: Theco_1017.
8. (R)-3-Hydroxy-3-methyl-2-oxopentanoate => (R)-2,3-Dihydroxy-3-methylpentanoate. (R)-2,3-Dihydroxy-3-methylpentanoate + NADP+ <=> (R)-3-Hydroxy-3-methyl-2-oxopentanoate + NADPH + H+ (R05068, EC 1.1.1.86). Catalysed by ketol-acid reductoisomerase: Theco_1017.
9. (R)-2,3-Dihydroxy-3-methylpentanoate <=> (S)-3-Methyl-2-oxopentanoic acid. (R)-2,3-Dihydroxy-3-methylpentanoate <=> (S)-3-Methyl-2-oxopentanoic acid + H2O (R05070, EC 4.2.1.9). Catalysed by dihydroxy-acid dehydratase: Theco_2477.
10. (S)-3-Methyl-2-oxopentanoic acid <=> L-Isoleucine. L-Isoleucine + 2-Oxoglutarate <=> (S)-3-Methyl-2-oxopentanoic acid + L-Glutamate (R02199, EC 2.6.1.42). Catalysed by branched-chain amino acid aminotransferase: Theco_1675, Theco_2528.

De novo purine biosynthesis, PRPP + glutamine => IMP (module M00048, complete in this genome):
1. 5-Phospho-alpha-D-ribose 1-diphosphate + L-Glutamine <=> 5-Phosphoribosylamine. 5-Phosphoribosylamine + Diphosphate + L-Glutamate <=> L-Glutamine + 5-Phospho-alpha-D-ribose 1-diphosphate + H2O (R01072, EC 2.4.2.14). Catalysed by amidophosphoribosyltransferase: Theco_3095.
2. 5-Phosphoribosylamine <=> 5'-Phosphoribosylglycinamide. ATP + 5-Phosphoribosylamine + Glycine <=> ADP + Orthophosphate + 5'-Phosphoribosylglycinamide (R04144, EC 6.3.4.13). Catalysed by phosphoribosylamine---glycine ligase: Theco_3090.
3. 5'-Phosphoribosylglycinamide <=> 5'-Phosphoribosyl-N-formylglycinamide. 10-Formyltetrahydrofolate + 5'-Phosphoribosylglycinamide <=> Tetrahydrofolate + 5'-Phosphoribosyl-N-formylglycinamide (R04325, EC 2.1.2.2). Catalysed by phosphoribosylglycinamide formyltransferase 1: Theco_3093.
4. 5'-Phosphoribosyl-N-formylglycinamide <=> 2-(Formamido)-N1-(5'-phosphoribosyl)acetamidine. ATP + 5'-Phosphoribosyl-N-formylglycinamide + L-Glutamine + H2O <=> ADP + Orthophosphate + 2-(Formamido)-N1-(5'-phosphoribosyl)acetamidine + L-Glutamate (R04463, EC 6.3.5.3). Catalysed by phosphoribosylformylglycinamidine synthase subunit PurS: Theco_3098; phosphoribosylformylglycinamidine synthase subunit PurQ / glutaminase: Theco_3097; phosphoribosylformylglycinamidine synthase subunit PurL: Theco_3096.
5. 2-(Formamido)-N1-(5'-phosphoribosyl)acetamidine <=> Aminoimidazole ribotide. ATP + 2-(Formamido)-N1-(5'-phosphoribosyl)acetamidine <=> ADP + Orthophosphate + Aminoimidazole ribotide (R04208, EC 6.3.3.1). Catalysed by phosphoribosylformylglycinamidine cyclo-ligase: Theco_3094.
6. Aminoimidazole ribotide <=> 5-Carboxyamino-1-(5-phospho-D-ribosyl)imidazole. ATP + Aminoimidazole ribotide + HCO3- <=> ADP + Orthophosphate + 5-Carboxyamino-1-(5-phospho-D-ribosyl)imidazole (R07404, EC 6.3.4.18). Catalysed by 5-(carboxyamino)imidazole ribonucleotide synthase: Theco_3101.
7. 5-Carboxyamino-1-(5-phospho-D-ribosyl)imidazole <=> 1-(5-Phospho-D-ribosyl)-5-amino-4-imidazolecarboxylate (R07405, EC 5.4.99.18). Catalysed by 5-(carboxyamino)imidazole ribonucleotide mutase: Theco_3102.
8. 1-(5-Phospho-D-ribosyl)-5-amino-4-imidazolecarboxylate <=> 1-(5'-Phosphoribosyl)-5-amino-4-(N-succinocarboxamide)-imidazole. ATP + 1-(5-Phospho-D-ribosyl)-5-amino-4-imidazolecarboxylate + L-Aspartate <=> ADP + Orthophosphate + 1-(5'-Phosphoribosyl)-5-amino-4-(N-succinocarboxamide)-imidazole (R04591, EC 6.3.2.6). Catalysed by phosphoribosylaminoimidazole-succinocarboxamide synthase: Theco_3099.
9. 1-(5'-Phosphoribosyl)-5-amino-4-(N-succinocarboxamide)-imidazole <=> 1-(5'-Phosphoribosyl)-5-amino-4-imidazolecarboxamide. 1-(5'-Phosphoribosyl)-5-amino-4-(N-succinocarboxamide)-imidazole <=> Fumarate + 1-(5'-Phosphoribosyl)-5-amino-4-imidazolecarboxamide (R04559, EC 4.3.2.2). Catalysed by adenylosuccinate lyase: Theco_3100.
10. 1-(5'-Phosphoribosyl)-5-amino-4-imidazolecarboxamide <=> 1-(5'-Phosphoribosyl)-5-formamido-4-imidazolecarboxamide. 10-Formyltetrahydrofolate + 1-(5'-Phosphoribosyl)-5-amino-4-imidazolecarboxamide <=> Tetrahydrofolate + 1-(5'-Phosphoribosyl)-5-formamido-4-imidazolecarboxamide (R04560, EC 2.1.2.3). Catalysed by phosphoribosylaminoimidazolecarboxamide formyltransferase / IMP cyclohydrolase: Theco_3092.
11. 1-(5'-Phosphoribosyl)-5-formamido-4-imidazolecarboxamide <=> IMP. IMP + H2O <=> 1-(5'-Phosphoribosyl)-5-formamido-4-imidazolecarboxamide (R01127, EC 3.5.4.10). Catalysed by phosphoribosylaminoimidazolecarboxamide formyltransferase / IMP cyclohydrolase: Theco_3092; IMP cyclohydrolase: Theco_3091.

Methionine salvage pathway (module M00034, complete in this genome):
1. L-Methionine <=> S-Adenosyl-L-methionine. Orthophosphate + Diphosphate + S-Adenosyl-L-methionine <=> ATP + L-Methionine + H2O (R00177, EC 2.5.1.6). Catalysed by S-adenosylmethionine synthetase: Theco_3821.
2. S-Adenosyl-L-methionine <=> S-Adenosylmethioninamine. S-Adenosyl-L-methionine + H+ <=> S-Adenosylmethioninamine + CO2 (R00178, EC 4.1.1.50). Catalysed by S-adenosylmethionine decarboxylase: Theco_2576.
3. S-Adenosylmethioninamine <=> 5'-Methylthioadenosine. S-Adenosylmethioninamine + Putrescine <=> 5'-Methylthioadenosine + Spermidine (R01920, EC 2.5.1.16). Catalysed by spermidine synthase: Theco_1036, Theco_2981, Theco_3561.
4. 5'-Methylthioadenosine <=> 5-Methylthio-D-ribose. 5'-Methylthioadenosine + H2O <=> Adenine + 5-Methylthio-D-ribose (R01401, EC 3.2.2.9). Catalysed by adenosylhomocysteine nucleosidase: Theco_2220.
5. 5-Methylthio-D-ribose <=> S-Methyl-5-thio-D-ribose 1-phosphate. ATP + 5-Methylthio-D-ribose <=> ADP + S-Methyl-5-thio-D-ribose 1-phosphate (R04143, EC 2.7.1.100). Catalysed by 5-methylthioribose kinase: Theco_2670.
* Alternative to steps 4-5: 5'-Methylthioadenosine <=> S-Methyl-5-thio-D-ribose 1-phosphate. 5'-Methylthioadenosine + Orthophosphate <=> Adenine + S-Methyl-5-thio-D-ribose 1-phosphate (R01402, EC 2.4.2.28). Catalysed by purine-nucleoside/S-methyl-5'-thioadenosine phosphorylase / adenosine deaminase: Theco_2306.
6. S-Methyl-5-thio-D-ribose 1-phosphate <=> S-Methyl-5-thio-D-ribulose 1-phosphate (R04420, EC 5.3.1.23). Catalysed by methylthioribose-1-phosphate isomerase: Theco_2671.
7. S-Methyl-5-thio-D-ribulose 1-phosphate <=> 2,3-Diketo-5-methylthiopentyl-1-phosphate. S-Methyl-5-thio-D-ribulose 1-phosphate <=> 2,3-Diketo-5-methylthiopentyl-1-phosphate + H2O (R07392, EC 4.2.1.109). Catalysed by methylthioribulose-1-phosphate dehydratase: Theco_1804.
8. 2,3-Diketo-5-methylthiopentyl-1-phosphate <=> 2-Hydroxy-3-keto-5-methylthiopentenyl-1-phosphate (R07393, EC 5.3.2.5). Catalysed by 2,3-diketo-5-methylthiopentyl-1-phosphate enolase: Theco_1802.
9. 2-Hydroxy-3-keto-5-methylthiopentenyl-1-phosphate <=> 1,2-Dihydroxy-5-(methylthio)pent-1-en-3-one. 2-Hydroxy-3-keto-5-methylthiopentenyl-1-phosphate + H2O <=> 1,2-Dihydroxy-5-(methylthio)pent-1-en-3-one + Orthophosphate (R07394, EC 3.1.3.87). Catalysed by 2-hydroxy-3-keto-5-methylthiopentenyl-1-phosphate phosphatase: Theco_1803.
10. 1,2-Dihydroxy-5-(methylthio)pent-1-en-3-one <=> 4-Methylthio-2-oxobutanoic acid. 1,2-Dihydroxy-5-(methylthio)pent-1-en-3-one + Oxygen <=> 4-Methylthio-2-oxobutanoic acid + Formate (R07364, EC 1.13.11.54). Catalysed by 1,2-dihydroxy-3-keto-5-methylthiopentene dioxygenase: Theco_1743.
11. 4-Methylthio-2-oxobutanoic acid => L-Methionine. L-Glutamine + 4-Methylthio-2-oxobutanoic acid <=> 2-Oxoglutaramate + L-Methionine (R12507, EC 2.6.1.117). Catalysed by L-glutamine---4-(methylsulfanyl)-2-oxobutanoate aminotransferase: Theco_1798.

Histidine biosynthesis, PRPP => histidine (module M00026, complete in this genome):
1. 5-Phospho-alpha-D-ribose 1-diphosphate <=> 1-(5-Phospho-D-ribosyl)-ATP. 1-(5-Phospho-D-ribosyl)-ATP + Diphosphate <=> ATP + 5-Phospho-alpha-D-ribose 1-diphosphate (R01071, EC 2.4.2.17). Catalysed by ATP phosphoribosyltransferase: Theco_3509; ATP phosphoribosyltransferase regulatory subunit: Theco_3510.
2. 1-(5-Phospho-D-ribosyl)-ATP <=> Phosphoribosyl-AMP. 1-(5-Phospho-D-ribosyl)-ATP + H2O <=> Phosphoribosyl-AMP + Diphosphate (R04035, EC 3.6.1.31). Catalysed by phosphoribosyl-AMP cyclohydrolase / phosphoribosyl-ATP pyrophosphohydrolase: Theco_3504.
3. Phosphoribosyl-AMP <=> 5-(5-Phospho-D-ribosylaminoformimino)-1-(5-phosphoribosyl)-imidazole-4-carboxamide. Phosphoribosyl-AMP + H2O <=> 5-(5-Phospho-D-ribosylaminoformimino)-1-(5-phosphoribosyl)-imidazole-4-carboxamide (R04037, EC 3.5.4.19). Catalysed by phosphoribosyl-AMP cyclohydrolase / phosphoribosyl-ATP pyrophosphohydrolase: Theco_3504.
4. 5-(5-Phospho-D-ribosylaminoformimino)-1-(5-phosphoribosyl)-imidazole-4-carboxamide <=> N-(5'-Phospho-D-1'-ribulosylformimino)-5-amino-1-(5''-phospho-D-ribosyl)-4-imidazolecarboxamide (R04640, EC 5.3.1.16). Catalysed by phosphoribosylformimino-5-aminoimidazole carboxamide ribotide isomerase: Theco_1503.
5. N-(5'-Phospho-D-1'-ribulosylformimino)-5-amino-1-(5''-phospho-D-ribosyl)-4-imidazolecarboxamide <=> D-erythro-1-(Imidazol-4-yl)glycerol 3-phosphate. N-(5'-Phospho-D-1'-ribulosylformimino)-5-amino-1-(5''-phospho-D-ribosyl)-4-imidazolecarboxamide + L-Glutamine <=> D-erythro-1-(Imidazol-4-yl)glycerol 3-phosphate + 1-(5'-Phosphoribosyl)-5-amino-4-imidazolecarboxamide + L-Glutamate (R04558, EC 4.3.2.10). Catalysed by imidazole glycerol-phosphate synthase subunit HisF: Theco_3505; imidazole glycerol-phosphate synthase subunit HisH: Theco_3506.
6. D-erythro-1-(Imidazol-4-yl)glycerol 3-phosphate <=> 3-(Imidazol-4-yl)-2-oxopropyl phosphate. D-erythro-1-(Imidazol-4-yl)glycerol 3-phosphate <=> 3-(Imidazol-4-yl)-2-oxopropyl phosphate + H2O (R03457, EC 4.2.1.19). Catalysed by imidazoleglycerol-phosphate dehydratase: Theco_3507.
7. 3-(Imidazol-4-yl)-2-oxopropyl phosphate <=> L-Histidinol phosphate. L-Histidinol phosphate + 2-Oxoglutarate <=> 3-(Imidazol-4-yl)-2-oxopropyl phosphate + L-Glutamate (R03243, EC 2.6.1.9). Catalysed by histidinol-phosphate aminotransferase: Theco_1839.
8. L-Histidinol phosphate <=> L-Histidinol. L-Histidinol phosphate + H2O <=> L-Histidinol + Orthophosphate (R03013, EC 3.1.3.15). Catalysed by histidinol-phosphatase (PHP family): Theco_2718, Theco_3503.
9. L-Histidinol <=> L-Histidinal. L-Histidinol + NAD+ <=> L-Histidinal + NADH + H+ (R03012, EC 1.1.1.23). Catalysed by histidinol dehydrogenase: Theco_3508.
10. L-Histidinal <=> L-Histidine. L-Histidinal + H2O + NAD+ <=> L-Histidine + NADH + H+ (R01163, EC 1.1.1.23). Catalysed by histidinol dehydrogenase: Theco_3508.

Methionine biosynthesis, aspartate => homoserine => methionine (module M00017, complete in this genome):
1. L-Aspartate <=> 4-Phospho-L-aspartate. ATP + L-Aspartate <=> ADP + 4-Phospho-L-aspartate (R00480, EC 2.7.2.4). Catalysed by aspartate kinase: Theco_1990, Theco_2044.
2. 4-Phospho-L-aspartate <=> L-Aspartate 4-semialdehyde. L-Aspartate 4-semialdehyde + Orthophosphate + NADP+ <=> 4-Phospho-L-aspartate + NADPH + H+ (R02291, EC 1.2.1.11). Catalysed by aspartate-semialdehyde dehydrogenase: Theco_0105, Theco_2045.
3. L-Aspartate 4-semialdehyde <=> L-Homoserine. L-Homoserine + NAD+ <=> L-Aspartate 4-semialdehyde + NADH + H+ (R01773, EC 1.1.1.3). Catalysed by homoserine dehydrogenase: Theco_2531. Alternatively: L-Homoserine + NADP+ <=> L-Aspartate 4-semialdehyde + NADPH + H+ (R01775, EC 1.1.1.3). Catalysed by homoserine dehydrogenase: Theco_2531.
4. L-Homoserine <=> O-Succinyl-L-homoserine. Succinyl-CoA + L-Homoserine <=> CoA + O-Succinyl-L-homoserine (R01777, EC 2.3.1.46). Catalysed by homoserine O-succinyltransferase/O-acetyltransferase: Theco_2713.
5. O-Succinyl-L-homoserine <=> L-Cystathionine. O-Succinyl-L-homoserine + L-Cysteine <=> L-Cystathionine + Succinate (R03260, EC 2.5.1.48). Catalysed by cystathionine gamma-synthase: Theco_2712.
6. From the product of step 3: L-Homoserine <=> O-Phospho-L-homoserine. ATP + L-Homoserine <=> ADP + O-Phospho-L-homoserine (R01771, EC 2.7.1.39). Catalysed by homoserine kinase: Theco_2530.
